Cardiolipin Biosynthesis CL(i-14:0/20:0/i-24:0/i-24:0) (SMP0246334, PW248095)

Organism: Homo sapiens
Category: Metabolite Pathway / Metabolic

Reactions among these elements:
1. Dihydroxyacetone phosphate + NADH => Glycerol 3-phosphate + NAD; enzyme: Glycerol-3-phosphate dehydrogenase [NAD(+)], cytoplasmic (GPD1)
2. Isotetradecanoyl-CoA + Glycerol 3-phosphate => Coenzyme A + LysoPA(i-14:0/0:0); enzyme: Glycerol-3-phosphate acyltransferase (GPAM)

Proteins:
Glycerol-3-phosphate dehydrogenase [NAD(+)], cytoplasmic (GPD1, P21695); 1-Acyl-sn-glycerol-3-phosphate acyltransferase epsilon (AGPAT5, Q9NUQ2); Phosphatidate cytidylyltransferase 2 (CDS2, O95674); CDP-diacylglycerol--glycerol-3-phosphate 3-phosphatidyltransferase, mitochondrial (PGS1, Q32NB8); Phosphatidylglycerophosphatase and protein-tyrosine phosphatase 1 (PTPMT1, Q8WUK0); Cardiolipin synthase (CRLS1, Q9UJA2); Glycerol-3-phosphate acyltransferase

Genes in the diagram:
GPAM

Metabolites:
CDP-DG(i-24:0/i-24:0); Coenzyme A; Cytidine monophosphate; Cytidine triphosphate; Dihydroxyacetone phosphate; Eicosanoyl-CoA; Glycerol 3-phosphate; Hydrogen Ion; Isotetradecanoyl-CoA; LysoPA(i-14:0/0:0); NAD; NADH; PG(16:0/16:0); Phosphate; Pyrophosphate; Water

Description:
Cardiolipin (CL) is an important component of the inner mitochondrial membrane where it constitutes about 20% of the total lipid composition. It is essential for the optimal function of numerous enzymes that are involved in mitochondrial energy metabolism (Wikipedia). Cardiolipin biosynthesis occurs mainly in the mitochondria, but there also exists an alternative synthesis route for CDP-diacylglycerol that takes place in the endoplasmic reticulum. This second route may supplement this pathway. All membrane-localized enzymes are coloured dark green in the image. First, dihydroxyacetone phosphate (or glycerone phosphate) from glycolysis is used by the cytosolic enzyme glycerol-3-phosphate dehydrogenase [NAD(+)] to synthesize sn-glycerol 3-phosphate. Second, the mitochondrial outer membrane enzyme glycerol-3-phosphate acyltransferase esterifies an acyl-group to the sn-1 position of sn-glycerol 3-phosphate to form 1-acyl-sn-glycerol 3-phosphate (lysophosphatidic acid or LPA). Third, the enzyme 1-acyl-sn-glycerol-3-phosphate acyltransferase converts LPA into phosphatidic acid (PA or 1,2-diacyl-sn-glycerol 3-phosphate) by esterifying an acyl-group to the sn-2 position of the glycerol backbone. PA is then transferred to the inner mitochondrial membrane to continue cardiolipin synthesis. Fourth, magnesium-dependent phosphatidate cytidylyltransferase catalyzes the conversion of PA into CDP-diacylglycerol. Fifth, CDP-diacylglycerol--glycerol-3-phosphate 3-phosphatidyltransferase synthesizes phosphatidylglycerophosphate (PGP). Sixth, phosphatidylglycerophosphatase and protein-tyrosine phosphatase dephosphorylates PGP to form phosphatidylglycerol (PG). Last, cardiolipin synthase catalyzes the synthesis of cardiolipin by transferring a phosphatidyl group from a second CDP-diacylglycerol to PG. It requires a divalent metal cation cofactor.

References:
PMID 16678169, PMID 21173190, PMID 22409430, PMID 16460752, PMID 24549054, PMID 7772607, PMID 14702039, PMID 17974005